Organism: Homo sapiens
Category: Metabolic

Reactions and transport
1. NADH + Dihydroxyacetone phosphate + Hydrogen Ion => NAD + Glycerol 3-phosphate; catalyst: Glycerol-3-phosphate dehydrogenase [NAD(+)], cytoplasmic (GPD1)
2. Tetradecanoyl-CoA + Glycerol 3-phosphate => Coenzyme A + LPA(14:0/0:0); catalyst: Glycerol-3-phosphate acyltransferase 1, mitochondrial (GPAM)
3. LPA(14:0/0:0) + Adrenoyl-CoA => Coenzyme A + PA(14:0/22:4(7Z,10Z,13Z,16Z)); catalyst: 1-acyl-sn-glycerol-3-phosphate acyltransferase alpha (AGPAT1)
4. Water + PA(14:0/22:4(7Z,10Z,13Z,16Z)) => DG(14:0/22:4(7Z,10Z,13Z,16Z)/0:0) + Phosphate; catalyst: Phosphatidate phosphatase LPIN1 (LPIN1)
5. Docosahexaenoyl-CoA + DG(14:0/22:4(7Z,10Z,13Z,16Z)/0:0) => Coenzyme A + TG(14:0/22:4(7Z,10Z,13Z,16Z)/22:6(4Z,7Z,10Z,13Z,16Z,19Z)); catalyst: Diacylglycerol O-acyltransferase 1 (DGAT1)

Linked pathways
Glycolysis via Dihydroxyacetone phosphate

Proteins
Glycerol-3-phosphate acyltransferase 1, mitochondrial (GPAM, Q9HCL2); Glycerol-3-phosphate dehydrogenase [NAD(+)], cytoplasmic (GPD1, P21695); 1-acyl-sn-glycerol-3-phosphate acyltransferase alpha (AGPAT1, Q99943); Diacylglycerol O-acyltransferase 1 (DGAT1, O75907); Phosphatidate phosphatase LPIN1 (LPIN1, Q14693)

Metabolites
Adrenoyl-CoA; Coenzyme A; DG(14:0/22:4(7Z,10Z,13Z,16Z)/0:0); Dihydroxyacetone phosphate; Docosahexaenoyl-CoA; Glycerol 3-phosphate; Hydrogen Ion; LPA(14:0/0:0); NAD; NADH; PA(14:0/22:4(7Z,10Z,13Z,16Z)); Phosphate; TG(14:0/22:4(7Z,10Z,13Z,16Z)/22:6(4Z,7Z,10Z,13Z,16Z,19Z)); Tetradecanoyl-CoA; Water

Summary
A triglyceride (TG, triacylglycerol, TAG, or triacylglyceride) is an ester derived from glycerol and three fatty acids. Triglycerides are the main constituents of body fat in humans and other animals, as well as vegetable fat. They are also present in the blood to enable the bidirectional transference of adipose fat and blood glucose from the liver, and are a major component of human skin oils. (Wikipedia) De novo biosynthesis of triglycerides is also known as the phosphatidic acid pathway, and it is mainly associated with the liver and adipose tissue. All membrane-localized enzymes are coloured dark green in the image. First, dihydroxyacetone phosphate (or glycerone phosphate) from glycolysis is used by the cytosolic enzyme glycerol-3-phosphate dehydrogenase [NAD(+)] to synthesize sn-glycerol 3-phosphate. Second, the mitochondrial outer membrane enzyme glycerol-3-phosphate acyltransferase esterifies an acyl-group to the sn-1 position of sn-glycerol 3-phosphate to form 1-acyl-sn-glycerol 3-phosphate (lysophosphatidic acid or LPA). The next three steps are localized to the endoplasmic reticulum membrane. The enzyme 1-acyl-sn-glycerol-3-phosphate acyltransferase converts LPA into phosphatidic acid (1,2-diacyl-sn-glycerol 3-phosphate) by esterifying an acyl-group to the sn-2 position of the glycerol backbone. Next, magnesium-dependent phosphatidate phosphatase catalyzes the conversion of phosphatidic acid into diacylglycerol. Last, the enzyme diacylglycerol O-acyltransferase synthesizes triacylglycerol from diacylglycerol and a fatty acyl-CoA.

References
PMID 18238778, PMID 21873652, PMID 16214399, PMID 8944226, PMID 24549054, PMID 7772607, PMID 14702039, PMID 17974005

Pathway: De Novo Triacylglycerol Biosynthesis TG(14:0/22:4(7Z,10Z,13Z,16Z)/22:6(4Z,7Z,10Z,13Z,16Z,19Z)) (SMP0016733, PW017608)